Alanine, aspartate and glutamate metabolism in an organism or community that the file does not name
Subsystem of StreptococcusLutetiensis.mdl (vicru93/Community-scale-metabolic-modelling-in-AD), a genome-scale metabolic model of an organism or community that the file does not name. It holds 15 reactions and 39 genes.
The model file names no subsystems; reactions are grouped by the subsystem or pathway that their identifiers have in BiGG, VMH, KEGG or MetaCyc, so a group may be only a fragment of its pathway.

1. Succinate-semialdehyde:NAD+ oxidoreductase, EC 1.2.1.16, 1.2.1.24
   H2O + NAD + 4-Oxobutanoate => NADH + Succinate + 2 H+  (cytosol)
   Genes: REF_Streptococcus_lutetiensis_RAST.CDS.659

2. Carbon-dioxide:ammonia ligase (ADP-forming,carbamate-phosphorylating), EC 6.3.4.16
   H2O + 2 ATP + CO2 + NH3 => 2 ADP + Phosphate + 3 H+ + Carbamoylphosphate  (cytosol)
   Genes: REF_Streptococcus_lutetiensis_RAST.CDS.241 and REF_Streptococcus_lutetiensis_RAST.CDS.241_mRNA

3. L-Alanine:glyoxylate aminotransferase, EC 2.6.1.44
   L-Alanine + Glyoxalate => Pyruvate + Glycine  (cytosol)

4. L-Alanine:2-oxoglutarate aminotransferase, EC 2.6.1.2
   2-Oxoglutarate + L-Alanine <=> Pyruvate + L-Glutamate  (cytosol)
   Genes: REF_Streptococcus_lutetiensis_RAST.CDS.1479 and REF_Streptococcus_lutetiensis_RAST.CDS.1479_mRNA

5. L-glutamine:D-fructose-6-phosphate isomerase (deaminating), EC 2.6.1.16
   L-Glutamine + D-fructose-6-phosphate <=> L-Glutamate + D-Glucosamine phosphate  (cytosol)
   Genes: REF_Streptococcus_lutetiensis_RAST.CDS.723_mRNA and REF_Streptococcus_lutetiensis_RAST.CDS.723

6. L-Glutamate:ammonia ligase (ADP-forming), EC 6.3.1.2
   ATP + NH3 + L-Glutamate => ADP + Phosphate + L-Glutamine + H+  (cytosol)
   Genes: REF_Streptococcus_lutetiensis_RAST.CDS.1582 and REF_Streptococcus_lutetiensis_RAST.CDS.1582_mRNA

7. L-Glutamine amidohydrolase, EC 3.5.1.2, 6.3.5.4, 3.5.1.38, 6.3.5.5
   H2O + L-Glutamine => NH3 + L-Glutamate  (cytosol)
   Genes: REF_Streptococcus_lutetiensis_RAST.CDS.1044 and REF_Streptococcus_lutetiensis_RAST.CDS.1045 and REF_Streptococcus_lutetiensis_RAST.CDS.1044_mRNA and REF_Streptococcus_lutetiensis_RAST.CDS.1045_mRNA

8. L-Glutamate:NADP+ oxidoreductase (deaminating), EC 1.4.1.4, 1.4.1.3
   H2O + NADP + L-Glutamate <=> NADPH + NH3 + 2-Oxoglutarate + H+  (cytosol)
   Genes: (REF_Streptococcus_lutetiensis_RAST.CDS.1008_mRNA and REF_Streptococcus_lutetiensis_RAST.CDS.1008) or (REF_Streptococcus_lutetiensis_RAST.CDS.1580 and REF_Streptococcus_lutetiensis_RAST.CDS.1580_mRNA) or (REF_Streptococcus_lutetiensis_RAST.CDS.1760_mRNA and REF_Streptococcus_lutetiensis_RAST.CDS.1760 and REF_Streptococcus_lutetiensis_RAST.CDS.1581_mRNA and REF_Streptococcus_lutetiensis_RAST.CDS.1581 and REF_Streptococcus_lutetiensis_RAST.CDS.1384 and REF_Streptococcus_lutetiensis_RAST.CDS.1384_mRNA)

9. L-Aspartate:2-oxoglutarate aminotransferase, EC 2.6.1.1
   2-Oxoglutarate + L-Aspartate => L-Glutamate + Oxaloacetate  (cytosol)
   Genes: REF_Streptococcus_lutetiensis_RAST.CDS.775 and REF_Streptococcus_lutetiensis_RAST.CDS.776 and REF_Streptococcus_lutetiensis_RAST.CDS.1100_mRNA and REF_Streptococcus_lutetiensis_RAST.CDS.1211_mRNA and REF_Streptococcus_lutetiensis_RAST.CDS.1211 and REF_Streptococcus_lutetiensis_RAST.CDS.1100

10. L-Glutamate:NADP+ oxidoreductase (transaminating), EC 1.4.1.13
   NADP + 2 L-Glutamate <=> NADPH + 2-Oxoglutarate + L-Glutamine + H+  (cytosol)
   Genes: REF_Streptococcus_lutetiensis_RAST.CDS.1580 and REF_Streptococcus_lutetiensis_RAST.CDS.1760_mRNA and REF_Streptococcus_lutetiensis_RAST.CDS.1581_mRNA and REF_Streptococcus_lutetiensis_RAST.CDS.1760 and REF_Streptococcus_lutetiensis_RAST.CDS.1581 and REF_Streptococcus_lutetiensis_RAST.CDS.1384 and REF_Streptococcus_lutetiensis_RAST.CDS.1384_mRNA and REF_Streptococcus_lutetiensis_RAST.CDS.1580_mRNA

11. L-Aspartic acid:oxygen oxidoreductase (deaminating), EC 1.4.3.2, 1.4.3.16
   H2O + O2 + L-Aspartate => NH3 + H2O2 + Oxaloacetate  (cytosol)
   Genes: REF_Streptococcus_lutetiensis_RAST.CDS.1537_mRNA and REF_Streptococcus_lutetiensis_RAST.CDS.1537

12. 2-(Nomega-L-arginino)succinate arginine-lyase (fumarate-forming), EC 4.3.2.1
   L-Argininosuccinate <=> L-Arginine + Fumarate  (cytosol)
   Genes: REF_Streptococcus_lutetiensis_RAST.CDS.1649 and REF_Streptococcus_lutetiensis_RAST.CDS.1649_mRNA

13. L-Aspartate:ammonia ligase (AMP-forming), EC 6.3.1.1, 6.3.5.4
   ATP + NH3 + L-Aspartate => PPi + AMP + 2 H+ + L-Asparagine  (cytosol)
   Genes: REF_Streptococcus_lutetiensis_RAST.CDS.410 and REF_Streptococcus_lutetiensis_RAST.CDS.410_mRNA

14. L-Asparagine amidohydrolase, EC 3.5.1.1, 3.5.1.38
   H2O + L-Asparagine => NH3 + L-Aspartate  (cytosol)
   Genes: REF_Streptococcus_lutetiensis_RAST.CDS.1483_mRNA and REF_Streptococcus_lutetiensis_RAST.CDS.1483

15. L-Citrulline:L-aspartate ligase (AMP-forming), EC 6.3.4.5
   ATP + L-Aspartate + Citrulline => PPi + AMP + 2 H+ + L-Argininosuccinate  (cytosol)
   Genes: REF_Streptococcus_lutetiensis_RAST.CDS.1650_mRNA and REF_Streptococcus_lutetiensis_RAST.CDS.1650